bin4_IDBA_re-assembly_contigs.fa_assembly.RAST.mdl (vicru93/Community-scale-metabolic-modelling-in-AD): Lysine degradation
Organism: an organism or community that the file does not name
6 reactions and 8 genes.
The model file names no subsystems; reactions are grouped by the subsystem or pathway that their identifiers have in BiGG, VMH, KEGG or MetaCyc, so a group may be only a fragment of its pathway.

1. Butanoyl-CoA:acetoacetate CoA-transferase (rxn00994_c0), EC 2.8.3.9
   Butyrate + Acetoacetyl-CoA -> Butyryl-CoA + Acetoacetate  (cytosol)
   Genes: (bin4_IDBA_re-assembly_contigs.fa_assembly.RAST.CDS.100_mRNA and bin4_IDBA_re-assembly_contigs.fa_assembly.RAST.CDS.100) or (bin4_IDBA_re-assembly_contigs.fa_assembly.RAST.CDS.99_mRNA and bin4_IDBA_re-assembly_contigs.fa_assembly.RAST.CDS.99)

2. 6-Amino-2-oxohexanoate cyclation (rxn02916_c0)
   2-Oxo-6-aminocaproate -> H2O + H+ + delta1-Piperideine-2-carboxylate  (cytosol)

3. N6-(L-1,3-Dicarboxypropyl)-L-lysine:NADP+ oxidoreductase (L-lysine-forming) (rxn00511_c0), EC 1.5.1.8
   Saccharopine + H2O + NADP -> NADPH + 2-Oxoglutarate + L-Lysine + H+  (cytosol)

4. L-Lysine 2,3-aminomutase (rxn00321_c0), EC 5.4.3.2
   L-Lysine <-> L-beta-Lysine  (cytosol)
   Genes: bin4_IDBA_re-assembly_contigs.fa_assembly.RAST.CDS.105 and bin4_IDBA_re-assembly_contigs.fa_assembly.RAST.CDS.105_mRNA

5. (3S)-3,6-Diaminohexanoate 5,6-aminomutase (rxn02344_c0), EC 5.4.3.3
   L-beta-Lysine <-> (3S,5S)-3,5-Diaminocaproate  (cytosol)
   Genes: bin4_IDBA_re-assembly_contigs.fa_assembly.RAST.CDS.101 and bin4_IDBA_re-assembly_contigs.fa_assembly.RAST.CDS.102

6. Butanoyl-CoA:(acceptor) 2,3-oxidoreductase (rxn00868_c0), EC 1.3.8.1, 1.3.1.44
   NADH + H+ + Crotonyl-CoA -> NAD + Butyryl-CoA  (cytosol)

Genes: bin4_IDBA_re-assembly_contigs.fa_assembly.RAST.CDS.105, bin4_IDBA_re-assembly_contigs.fa_assembly.RAST.CDS.105_mRNA, bin4_IDBA_re-assembly_contigs.fa_assembly.RAST.CDS.100_mRNA, bin4_IDBA_re-assembly_contigs.fa_assembly.RAST.CDS.100, bin4_IDBA_re-assembly_contigs.fa_assembly.RAST.CDS.99_mRNA, bin4_IDBA_re-assembly_contigs.fa_assembly.RAST.CDS.99, bin4_IDBA_re-assembly_contigs.fa_assembly.RAST.CDS.101, bin4_IDBA_re-assembly_contigs.fa_assembly.RAST.CDS.102